Gut microbiome atlas model msp_0211: Glycine, serine and threonine metabolism
Organism: Mediterranea massiliensis (metagenomic species pangenome msp_0211)
23 reactions.
The model file names no subsystems; reactions are grouped by the subsystem or pathway that their identifiers have in BiGG, VMH, KEGG or MetaCyc, so a group may be only a fragment of its pathway.

1. Succinyl-CoA:glycine C-succinyl-transferase(decarboxylating), EC 2.3.1.29, 2.3.1.37
   CoA + L-2-Amino-acetoacetate -> Acetyl-CoA + Glycine  (cytosol)

2. L-Threonine acetaldehyde-lyase, EC 4.1.2.5
   Glycine + Acetaldehyde -> L-Threonine  (cytosol)

3. 5,10-Methylenetetrahydrofolate:glycine hydroxymethyltransferase, EC 2.1.2.1
   H2O + Glycine + 5-10-Methylenetetrahydrofolate <-> L-Serine + Tetrahydrofolate  (cytosol)

4. L-serine ammonia-lyase, EC 4.2.1.13, 4.3.1.15, 4.3.1.17, 4.3.1.19
   L-Serine -> NH3 + Pyruvate  (cytosol)

5. L-Serine hydro-lyase (adding indoleglycerol-phosphate), EC 4.2.1.20
   L-Serine + Indoleglycerol phosphate -> H2O + L-Tryptophan + Glyceraldehyde3-phosphate  (cytosol)

6. CDPdiacylglycerol:L-serine 3-O-phosphatidyltransferase, EC 2.7.8.8
   L-Serine + CDP-diacylglycerol -> CMP + H+ + ps_BS  (cytosol)

7. S-aminomethyldihydrolipoylprotein:(6S)-tetrahydrofolate, EC 2.1.2.10
   Tetrahydrofolate + S-Aminomethyldihydrolipoylprotein <-> NH3 + 5-10-Methylenetetrahydrofolate + Dihydrolipolprotein  (cytosol)

8. dihydrolipoylprotein:NAD+ oxidoreductase, EC 1.8.1.4
   NAD + Dihydrolipolprotein <-> NADH + H+ + Lipoylprotein  (cytosol)

9. glycine:lipoylprotein oxidoreductase (decarboxylating and, EC 1.4.4.2
   Glycine + H+ + Lipoylprotein -> CO2 + S-Aminomethyldihydrolipoylprotein  (cytosol)

10. ATP:L-aspartate 4-phosphotransferase, EC 2.7.2.4
   ATP + L-Aspartate + H+ <-> ADP + 4-Phospho-L-aspartate  (cytosol)

11. L-Aspartate-4-semialdehyde:NADP+ oxidoreductase (phosphorylating), EC 1.2.1.11
   NADP + Phosphate + L-Aspartate4-semialdehyde <-> NADPH + 4-Phospho-L-aspartate  (cytosol)

12. L-O-Phosphoserine phosphohydrolase, EC 3.1.3.3
   H2O + phosphoserine -> Phosphate + L-Serine + H+  (cytosol)

13. Sarcosine:oxygen oxidoreductase (demethylating), EC 1.5.3.1
   H2O + O2 + Sarcosine -> H2O2 + Glycine + Formaldehyde  (cytosol)

14. D-Glycerate:NADP+ 2-oxidoreductase, EC 1.1.1.26, 1.1.1.29, 1.1.1.81
   NADH + H+ + Hydroxypyruvate -> NAD + Glycerate  (cytosol)

15. D-Glycerate:NADP+ 2-oxidoreductase, EC 1.1.1.79, 1.1.1.81
   NADPH + H+ + Hydroxypyruvate -> NADP + Glycerate  (cytosol)

16. L-Threonine:NAD+ oxidoreductase, EC 1.1.1.103
   NADH + H+ + L-2-Amino-acetoacetate -> NAD + L-Threonine  (cytosol)

17. L-Homoserine:NAD+ oxidoreductase, EC 1.1.1.3
   NADH + H+ + L-Aspartate4-semialdehyde -> NAD + L-Homoserine  (cytosol)

18. ATP:L-homoserine O-phosphotransferase, EC 2.7.1.39
   ATP + L-Homoserine -> ADP + O-Phospho-L-homoserine  (cytosol)

19. O-Phospho-L-homoserine phospho-lyase (adding water), EC 4.2.3.1, 4.2.99.2
   H2O + O-Phospho-L-homoserine -> Phosphate + H+ + L-Threonine  (cytosol)

20. L-Homoserine:NADP+ oxidoreductase, EC 1.1.1.3
   NADPH + H+ + L-Aspartate4-semialdehyde -> NADP + L-Homoserine  (cytosol)

21. 3-Phosphoserine:2-oxoglutarate aminotransferase, EC 2.6.1.52
   2-Oxoglutarate + phosphoserine <-> L-Glutamate + 3-Phosphonooxypyruvate  (cytosol)

22. 3-Phospho-D-glycerate:NAD+ 2-oxidoreductase, EC 1.1.1.95
   NADH + H+ + 3-Phosphonooxypyruvate -> NAD + 3-Phosphoglycerate  (cytosol)

23. L-Allothreonine acetaldehyde-lyase, EC 4.1.2.5
   L-Allothreonine -> Glycine + Acetaldehyde  (cytosol)